Biosynthesis of secondary metabolites - Puccinia graminis (part 1 of 3)
KEGG pathway pgr01110
Organism: Puccinia graminis (Eukaryotes > Fungi > Basidiomycetes > Pucciniomycetes)
The steps and any description are KEGG's general ones. This genome's genes are matched to them by orthology.
Class: Pathway map

[Histidine biosynthesis, PRPP => histidine (module M00026, complete in this genome)]
1) 5-Phospho-alpha-D-ribose 1-diphosphate <=> 1-(5-Phospho-D-ribosyl)-ATP. 1-(5-Phospho-D-ribosyl)-ATP + Diphosphate <=> ATP + 5-Phospho-alpha-D-ribose 1-diphosphate (R01071, EC 2.4.2.17). Catalysed by ATP phosphoribosyltransferase: PGTG_03052.
2) 1-(5-Phospho-D-ribosyl)-ATP <=> Phosphoribosyl-AMP. 1-(5-Phospho-D-ribosyl)-ATP + H2O <=> Phosphoribosyl-AMP + Diphosphate (R04035, EC 3.6.1.31). Catalysed by phosphoribosyl-ATP pyrophosphohydrolase / phosphoribosyl-AMP cyclohydrolase / histidinol dehydrogenase: PGTG_13786.
3) Phosphoribosyl-AMP <=> 5-(5-Phospho-D-ribosylaminoformimino)-1-(5-phosphoribosyl)-imidazole-4-carboxamide. Phosphoribosyl-AMP + H2O <=> 5-(5-Phospho-D-ribosylaminoformimino)-1-(5-phosphoribosyl)-imidazole-4-carboxamide (R04037, EC 3.5.4.19). Catalysed by phosphoribosyl-ATP pyrophosphohydrolase / phosphoribosyl-AMP cyclohydrolase / histidinol dehydrogenase: PGTG_13786.
4) 5-(5-Phospho-D-ribosylaminoformimino)-1-(5-phosphoribosyl)-imidazole-4-carboxamide <=> N-(5'-Phospho-D-1'-ribulosylformimino)-5-amino-1-(5''-phospho-D-ribosyl)-4-imidazolecarboxamide (R04640, EC 5.3.1.16). Catalysed by phosphoribosylformimino-5-aminoimidazole carboxamide ribotide isomerase: PGTG_13925.
5) N-(5'-Phospho-D-1'-ribulosylformimino)-5-amino-1-(5''-phospho-D-ribosyl)-4-imidazolecarboxamide <=> D-erythro-1-(Imidazol-4-yl)glycerol 3-phosphate. N-(5'-Phospho-D-1'-ribulosylformimino)-5-amino-1-(5''-phospho-D-ribosyl)-4-imidazolecarboxamide + L-Glutamine <=> D-erythro-1-(Imidazol-4-yl)glycerol 3-phosphate + 1-(5'-Phosphoribosyl)-5-amino-4-imidazolecarboxamide + L-Glutamate (R04558, EC 4.3.2.10). Catalysed by imidazole glycerol-phosphate synthase: PGTG_12934, PGTG_12960.
6) D-erythro-1-(Imidazol-4-yl)glycerol 3-phosphate <=> 3-(Imidazol-4-yl)-2-oxopropyl phosphate. D-erythro-1-(Imidazol-4-yl)glycerol 3-phosphate <=> 3-(Imidazol-4-yl)-2-oxopropyl phosphate + H2O (R03457, EC 4.2.1.19). Catalysed by imidazoleglycerol-phosphate dehydratase: PGTG_08188.
7) 3-(Imidazol-4-yl)-2-oxopropyl phosphate <=> L-Histidinol phosphate. L-Histidinol phosphate + 2-Oxoglutarate <=> 3-(Imidazol-4-yl)-2-oxopropyl phosphate + L-Glutamate (R03243, EC 2.6.1.9). Catalysed by histidinol-phosphate aminotransferase: PGTG_04370.
8) L-Histidinol phosphate <=> L-Histidinol. L-Histidinol phosphate + H2O <=> L-Histidinol + Orthophosphate (R03013, EC 3.1.3.15). Catalysed by histidinol-phosphatase (PHP family): PGTG_17190.
9) L-Histidinol <=> L-Histidinal. L-Histidinol + NAD+ <=> L-Histidinal + NADH + H+ (R03012, EC 1.1.1.23). Catalysed by phosphoribosyl-ATP pyrophosphohydrolase / phosphoribosyl-AMP cyclohydrolase / histidinol dehydrogenase: PGTG_13786.
10) L-Histidinal <=> L-Histidine. L-Histidinal + H2O + NAD+ <=> L-Histidine + NADH + H+ (R01163, EC 1.1.1.23). Catalysed by phosphoribosyl-ATP pyrophosphohydrolase / phosphoribosyl-AMP cyclohydrolase / histidinol dehydrogenase: PGTG_13786.

[Shikimate pathway, phosphoenolpyruvate + erythrose-4P => chorismate (module M00022, complete in this genome)]
1) Phosphoenolpyruvate + D-Erythrose 4-phosphate <=> 2-Dehydro-3-deoxy-D-arabino-heptonate 7-phosphate. Phosphoenolpyruvate + D-Erythrose 4-phosphate + H2O <=> 2-Dehydro-3-deoxy-D-arabino-heptonate 7-phosphate + Orthophosphate (R01826, EC 2.5.1.54). Catalysed by 3-deoxy-7-phosphoheptulonate synthase: PGTG_00138, PGTG_00535, PGTG_01339, PGTG_08622, PGTG_08630, PGTG_11455, PGTG_14881.
2) 2-Dehydro-3-deoxy-D-arabino-heptonate 7-phosphate <=> 3-Dehydroquinate. 2-Dehydro-3-deoxy-D-arabino-heptonate 7-phosphate <=> 3-Dehydroquinate + Orthophosphate (R03083, EC 4.2.3.4). Catalysed by pentafunctional AROM polypeptide: PGTG_04545, PGTG_13928, PGTG_19855.
3) 3-Dehydroquinate <=> 3-Dehydroshikimate. 3-Dehydroquinate <=> 3-Dehydroshikimate + H2O (R03084, EC 4.2.1.10). Catalysed by pentafunctional AROM polypeptide: PGTG_04545, PGTG_13928, PGTG_19855.
4) 3-Dehydroshikimate <=> Shikimate. Shikimate + NADP+ <=> 3-Dehydroshikimate + NADPH + H+ (R02413, EC 1.1.1.25). Catalysed by pentafunctional AROM polypeptide: PGTG_04545, PGTG_13928, PGTG_19855.
5) Shikimate <=> Shikimate 3-phosphate. ATP + Shikimate <=> ADP + Shikimate 3-phosphate (R02412, EC 2.7.1.71). Catalysed by pentafunctional AROM polypeptide: PGTG_04545, PGTG_13928, PGTG_19855.
6) Shikimate 3-phosphate <=> 5-O-(1-Carboxyvinyl)-3-phosphoshikimate. Phosphoenolpyruvate + Shikimate 3-phosphate <=> Orthophosphate + 5-O-(1-Carboxyvinyl)-3-phosphoshikimate (R03460, EC 2.5.1.19). Catalysed by pentafunctional AROM polypeptide: PGTG_04545, PGTG_13928, PGTG_19855.
7) 5-O-(1-Carboxyvinyl)-3-phosphoshikimate <=> Chorismate. 5-O-(1-Carboxyvinyl)-3-phosphoshikimate <=> Chorismate + Orthophosphate (R01714, EC 4.2.3.5). Catalysed by chorismate synthase: PGTG_08891.

[Tryptophan biosynthesis, chorismate => tryptophan (module M00023, complete in this genome)]
1) Chorismate <=> Anthranilate. Chorismate + Ammonia <=> Anthranilate + Pyruvate + H2O (R00985, EC 4.1.3.27). Catalysed by anthranilate synthase component I: PGTG_13156; anthranilate synthase / indole-3-glycerol phosphate synthase / phosphoribosylanthranilate isomerase: PGTG_17687. Alternatively: Chorismate + L-Glutamine <=> Anthranilate + Pyruvate + L-Glutamate (R00986, EC 4.1.3.27). Catalysed by anthranilate synthase component I: PGTG_13156; anthranilate synthase / indole-3-glycerol phosphate synthase / phosphoribosylanthranilate isomerase: PGTG_17687.
2) Anthranilate <=> N-(5-Phospho-D-ribosyl)anthranilate. N-(5-Phospho-D-ribosyl)anthranilate + Diphosphate <=> Anthranilate + 5-Phospho-alpha-D-ribose 1-diphosphate (R01073, EC 2.4.2.18). Catalysed by anthranilate phosphoribosyltransferase: PGTG_00251.
3) N-(5-Phospho-D-ribosyl)anthranilate <=> 1-(2-Carboxyphenylamino)-1-deoxy-D-ribulose 5-phosphate (R03509, EC 5.3.1.24). Catalysed by anthranilate synthase / indole-3-glycerol phosphate synthase / phosphoribosylanthranilate isomerase: PGTG_17687.
4) 1-(2-Carboxyphenylamino)-1-deoxy-D-ribulose 5-phosphate <=> Indoleglycerol phosphate. 1-(2-Carboxyphenylamino)-1-deoxy-D-ribulose 5-phosphate <=> Indoleglycerol phosphate + CO2 + H2O (R03508, EC 4.1.1.48). Catalysed by anthranilate synthase / indole-3-glycerol phosphate synthase / phosphoribosylanthranilate isomerase: PGTG_17687.
5) Indoleglycerol phosphate <=> L-Tryptophan. L-Serine + Indoleglycerol phosphate <=> L-Tryptophan + D-Glyceraldehyde 3-phosphate + H2O (R02722, EC 4.2.1.20). Catalysed by tryptophan synthase: PGTG_02798, PGTG_10836.

[Glyoxylate cycle (module M00012, complete in this genome)]
1) Acetyl-CoA + Oxaloacetate <=> Citrate. Citrate + CoA <=> Acetyl-CoA + H2O + Oxaloacetate (R00351, EC 2.3.3.1, 2.3.3.5). Catalysed by citrate synthase: PGTG_10468; 2-methylcitrate synthase: PGTG_17180.
2) Citrate <=> cis-Aconitate. Citrate <=> cis-Aconitate + H2O (R01325, EC 4.2.1.3). Catalysed by aconitate hydratase: PGTG_18319.
3) cis-Aconitate <=> Isocitrate. Isocitrate <=> cis-Aconitate + H2O (R01900, EC 4.2.1.3). Catalysed by aconitate hydratase: PGTG_18319.
4) Isocitrate <=> Glyoxylate. Isocitrate <=> Succinate + Glyoxylate (R00479, EC 4.1.3.1). Catalysed by isocitrate/methylisocitrate lyase: PGTG_03604, PGTG_05379.
5) Acetyl-CoA + Glyoxylate <=> (S)-Malate. (S)-Malate + CoA <=> Acetyl-CoA + H2O + Glyoxylate (R00472, EC 2.3.3.9). Catalysed by malate synthase: PGTG_21541.
6) (S)-Malate <=> Oxaloacetate. (S)-Malate + NAD+ <=> Oxaloacetate + NADH + H+ (R00342, EC 1.1.1.37). Catalysed by malate dehydrogenase: PGTG_04865, PGTG_17218.

[Threonine biosynthesis, aspartate => homoserine => threonine (module M00018, complete in this genome)]
1) L-Aspartate <=> 4-Phospho-L-aspartate. ATP + L-Aspartate <=> ADP + 4-Phospho-L-aspartate (R00480, EC 2.7.2.4). Catalysed by aspartate kinase: PGTG_18363.
2) 4-Phospho-L-aspartate <=> L-Aspartate 4-semialdehyde. L-Aspartate 4-semialdehyde + Orthophosphate + NADP+ <=> 4-Phospho-L-aspartate + NADPH + H+ (R02291, EC 1.2.1.11). Catalysed by aspartate-semialdehyde dehydrogenase: PGTG_00640.
3) L-Aspartate 4-semialdehyde <=> L-Homoserine. L-Homoserine + NAD+ <=> L-Aspartate 4-semialdehyde + NADH + H+ (R01773, EC 1.1.1.3). Catalysed by homoserine dehydrogenase: PGTG_19075, PGTG_19585. Alternatively: L-Homoserine + NADP+ <=> L-Aspartate 4-semialdehyde + NADPH + H+ (R01775, EC 1.1.1.3). Catalysed by homoserine dehydrogenase: PGTG_19075, PGTG_19585.
4) L-Homoserine <=> O-Phospho-L-homoserine. ATP + L-Homoserine <=> ADP + O-Phospho-L-homoserine (R01771, EC 2.7.1.39). Catalysed by homoserine kinase: PGTG_18468.
5) O-Phospho-L-homoserine <=> L-Threonine. O-Phospho-L-homoserine + H2O <=> L-Threonine + Orthophosphate (R01466, EC 4.2.3.1). Catalysed by threonine synthase: PGTG_02636.

[Lycopene biosynthesis, geranylgeranyl-PP => lycopene (module M00097, complete in this genome)]
1) Geranylgeranyl diphosphate <=> Prephytoene diphosphate. 2 Geranylgeranyl diphosphate <=> Diphosphate + Prephytoene diphosphate (R02065, EC 2.5.1.32). Catalysed by 15-cis-phytoene synthase / lycopene beta-cyclase: PGTG_11907.
2) Prephytoene diphosphate <=> 15-cis-Phytoene. Prephytoene diphosphate <=> Diphosphate + 15-cis-Phytoene (R04218, EC 2.5.1.32). Catalysed by 15-cis-phytoene synthase / lycopene beta-cyclase: PGTG_11907.
3) 15-cis-Phytoene <=> 15,9'-dicis-Phytofluene. Reaction R09653. No gene is listed for this step.
4) 15,9'-dicis-Phytofluene <=> 9,15,9'-tricis-zeta-Carotene. Reaction R09654. No gene is listed for this step.
5) 9,15,9'-tricis-zeta-Carotene <=> 9,9'-dicis-zeta-Carotene. Reaction R09655. No gene is listed for this step.
6) 9,9'-dicis-zeta-Carotene <=> 7,9,9'-tricis-Neurosporene. Reaction R09656. No gene is listed for this step.
7) 7,9,9'-tricis-Neurosporene <=> 7,9,7',9'-tetracis-Lycopene. Reaction R09658. No gene is listed for this step.
8) 7,9,7',9'-tetracis-Lycopene <=> Lycopene. Reaction R07512. No gene is listed for this step.
9) From the product of step 2: 15-cis-Phytoene <=> all-trans-Phytofluene. 15-cis-Phytoene + Acceptor <=> all-trans-Phytofluene + Reduced acceptor (R09692, EC 1.3.99.30). Catalysed by phytoene desaturase (3,4-didehydrolycopene-forming): PGTG_19044.
10) all-trans-Phytofluene <=> all-trans-zeta-Carotene. all-trans-Phytofluene + Acceptor <=> all-trans-zeta-Carotene + Reduced acceptor (R04787, EC 1.3.99.30). Catalysed by phytoene desaturase (3,4-didehydrolycopene-forming): PGTG_19044.
11) all-trans-zeta-Carotene <=> all-trans-Neurosporene. all-trans-zeta-Carotene + Reduced acceptor + Oxygen <=> all-trans-Neurosporene + 2 H2O + Acceptor (R04798, EC 1.3.99.30). Catalysed by phytoene desaturase (3,4-didehydrolycopene-forming): PGTG_19044.
12) all-trans-Neurosporene <=> Lycopene. all-trans-Neurosporene + Reduced acceptor + Oxygen <=> Lycopene + Acceptor + 2 H2O (R04800, EC 1.3.99.30). Catalysed by phytoene desaturase (3,4-didehydrolycopene-forming): PGTG_19044.

[Leucine biosynthesis, 2-oxoisovalerate => 2-oxoisocaproate (module M00432, complete in this genome)]
1) 3-Methyl-2-oxobutanoic acid + Acetyl-CoA <=> alpha-Isopropylmalate. alpha-Isopropylmalate + CoA <=> Acetyl-CoA + 3-Methyl-2-oxobutanoic acid + H2O (R01213, EC 2.3.3.13). Catalysed by 2-isopropylmalate synthase: PGTG_15988.
2) alpha-Isopropylmalate <=> (2R,3S)-3-Isopropylmalate. alpha-Isopropylmalate <=> 2-Isopropylmaleate + H2O (R03968, EC 4.2.1.33). Catalysed by 3-isopropylmalate dehydratase: PGTG_03290. Then: (2R,3S)-3-Isopropylmalate <=> 2-Isopropylmaleate + H2O (R04001, EC 4.2.1.33). Catalysed by 3-isopropylmalate dehydratase: PGTG_03290.
3) (2R,3S)-3-Isopropylmalate => 4-Methyl-2-oxopentanoate. (2R,3S)-3-Isopropylmalate + NAD+ <=> (2S)-2-Isopropyl-3-oxosuccinate + NADH + H+ (R04426, EC 1.1.1.85). Catalysed by 3-isopropylmalate dehydrogenase: PGTG_02188. Then: 4-Methyl-2-oxopentanoate + CO2 <=> (2S)-2-Isopropyl-3-oxosuccinate (R01652). Non-enzymatic.

[C10-C20 isoprenoid biosynthesis, non-plant eukaryotes (module M00367, complete in this genome)]
1) Dimethylallyl diphosphate + Isopentenyl diphosphate <=> Geranyl diphosphate. Dimethylallyl diphosphate + Isopentenyl diphosphate <=> Diphosphate + Geranyl diphosphate (R01658, EC 2.5.1.1). Catalysed by farnesyl diphosphate synthase: PGTG_00514, PGTG_16289; geranylgeranyl diphosphate synthase, type III: PGTG_12321, PGTG_19831.
2) Geranyl diphosphate + Isopentenyl diphosphate <=> trans,trans-Farnesyl diphosphate. Geranyl diphosphate + Isopentenyl diphosphate <=> Diphosphate + trans,trans-Farnesyl diphosphate (R02003, EC 2.5.1.10). Catalysed by farnesyl diphosphate synthase: PGTG_00514, PGTG_16289; geranylgeranyl diphosphate synthase, type III: PGTG_12321, PGTG_19831.
3) trans,trans-Farnesyl diphosphate + Isopentenyl diphosphate <=> Geranylgeranyl diphosphate. trans,trans-Farnesyl diphosphate + Isopentenyl diphosphate <=> Diphosphate + Geranylgeranyl diphosphate (R02061, EC 2.5.1.29). Catalysed by geranylgeranyl diphosphate synthase, type III: PGTG_12321, PGTG_19831.

[Ergocalciferol biosynthesis, FPP => ergosterol/ergocalciferol (module M00102, partly present)]
1) trans,trans-Farnesyl diphosphate <=> Presqualene diphosphate. 2 trans,trans-Farnesyl diphosphate <=> Diphosphate + Presqualene diphosphate (R00702, EC 2.5.1.21). Catalysed by farnesyl-diphosphate farnesyltransferase: PGTG_00663.
2) Presqualene diphosphate <=> Squalene. Presqualene diphosphate + NADPH + H+ <=> Diphosphate + Squalene + NADP+ (R02872, EC 2.5.1.21). Catalysed by farnesyl-diphosphate farnesyltransferase: PGTG_00663.
3) Squalene <=> (S)-2,3-Epoxysqualene. Squalene + Oxygen + [Reduced NADPH---hemoprotein reductase] <=> (S)-2,3-Epoxysqualene + [Oxidized NADPH---hemoprotein reductase] + H2O (R02874, EC 1.14.14.17). Catalysed by squalene monooxygenase: PGTG_06567.
4) (S)-2,3-Epoxysqualene <=> Lanosterol (R03199, EC 5.4.99.7). Catalysed by lanosterol synthase: PGTG_12360.
5) Lanosterol <=> 4,4-Dimethyl-5alpha-cholesta-8,14,24-trien-3beta-ol. Lanosterol + 3 [Reduced NADPH---hemoprotein reductase] + 3 Oxygen <=> 4,4-Dimethyl-5alpha-cholesta-8,14,24-trien-3beta-ol + Formate + 3 [Oxidized NADPH---hemoprotein reductase] + 4 H2O (R05640, EC 1.14.14.154). Catalysed by sterol 14alpha-demethylase: PGTG_07202.
6) 4,4-Dimethyl-5alpha-cholesta-8,14,24-trien-3beta-ol <=> 14-Demethyllanosterol. 14-Demethyllanosterol + NADP+ <=> 4,4-Dimethyl-5alpha-cholesta-8,14,24-trien-3beta-ol + NADPH + H+ (R05639, EC 1.3.1.70). Catalysed by Delta14-sterol reductase: PGTG_13421.
7) 14-Demethyllanosterol <=> 4alpha-Methylzymosterol-4-carboxylate. 14-Demethyllanosterol + 6 Ferrocytochrome b5 + 3 Oxygen + 6 H+ <=> 4alpha-Methylzymosterol-4-carboxylate + 6 Ferricytochrome b5 + 4 H2O (R07509, EC 1.14.18.9). Catalysed by methylsterol monooxygenase: PGTG_07027.
8) 4alpha-Methylzymosterol-4-carboxylate <=> 3-Keto-4-methylzymosterol. 4alpha-Methylzymosterol-4-carboxylate + NADP+ <=> 3-Keto-4-methylzymosterol + NADPH + H+ + CO2 (R07494, EC 1.1.1.170). Catalysed by sterol-4alpha-carboxylate 3-dehydrogenase (decarboxylating): PGTG_02889.
9) 3-Keto-4-methylzymosterol <=> 4alpha-Methylzymosterol. 3-Keto-4-methylzymosterol + NADPH + H+ <=> 4alpha-Methylzymosterol + NADP+ (R07495, EC 1.1.1.270). Catalysed by 3-keto steroid reductase: PGTG_14396.
10) 4alpha-Methylzymosterol <=> 4alpha-Carboxy-5alpha-cholesta-8,24-dien-3beta-ol. 4alpha-Methylzymosterol + 6 Ferrocytochrome b5 + 3 Oxygen + 6 H+ <=> 4alpha-Carboxy-5alpha-cholesta-8,24-dien-3beta-ol + 6 Ferricytochrome b5 + 4 H2O (R12403, EC 1.14.18.9). Catalysed by methylsterol monooxygenase: PGTG_07027.
11) 4alpha-Carboxy-5alpha-cholesta-8,24-dien-3beta-ol <=> Zymosterone. 4alpha-Carboxy-5alpha-cholesta-8,24-dien-3beta-ol + NADP+ <=> Zymosterone + NADPH + H+ + CO2 (R12404, EC 1.1.1.170). Catalysed by sterol-4alpha-carboxylate 3-dehydrogenase (decarboxylating): PGTG_02889.
12) Zymosterone <=> Zymosterol. Zymosterone + NADPH + H+ <=> Zymosterol + NADP+ (R12405, EC 1.1.1.270). Catalysed by 3-keto steroid reductase: PGTG_14396.
13) Zymosterol <=> Fecosterol. S-Adenosyl-L-methionine + Zymosterol <=> S-Adenosyl-L-homocysteine + Fecosterol (R04427, EC 2.1.1.41). Catalysed by sterol 24-C-methyltransferase: PGTG_02203, PGTG_17346.
14) Fecosterol <=> Episterol (R07497). Catalysed by C-8 sterol isomerase: PGTG_15040.
15) Episterol <=> 5-Dehydroepisterol. Reaction R07491. No gene is listed for this step.
16) 5-Dehydroepisterol <=> Ergosta-5,7,22,24(28)-tetraen-3beta-ol. Reaction R07506. No gene is listed for this step.
17) Ergosta-5,7,22,24(28)-tetraen-3beta-ol <=> Ergosterol. Ergosterol + NADP+ <=> Ergosta-5,7,22,24(28)-tetraen-3beta-ol + NADPH + H+ (R05641, EC 1.3.1.71). Catalysed by Delta24(24(1))-sterol reductase: PGTG_05048, PGTG_17808.
18) Ergosterol => Vitamin D2. Ergosterol + hn <=> Vitamin D2 (R03677). Non-enzymatic.

[Valine/isoleucine biosynthesis, pyruvate => valine / 2-oxobutanoate => isoleucine (module M00019, partly present)]
1) Pyruvate <=> (S)-2-Acetolactate. (S)-2-Acetolactate + CO2 <=> 2 Pyruvate (R00226, EC 2.2.1.6). Catalysed by acetolactate synthase I/II/III large subunit: PGTG_04994.
2) (S)-2-Acetolactate <=> 3-Hydroxy-3-methyl-2-oxobutanoic acid (R05071, EC 1.1.1.86). Catalysed by ketol-acid reductoisomerase: PGTG_04900.
3) 3-Hydroxy-3-methyl-2-oxobutanoic acid <=> (R)-2,3-Dihydroxy-3-methylbutanoate. (R)-2,3-Dihydroxy-3-methylbutanoate + NADP+ <=> 3-Hydroxy-3-methyl-2-oxobutanoic acid + NADPH + H+ (R04440, EC 1.1.1.86). Catalysed by ketol-acid reductoisomerase: PGTG_04900.
* Alternative to steps 2-3: (S)-2-Acetolactate => (R)-2,3-Dihydroxy-3-methylbutanoate. (R)-2,3-Dihydroxy-3-methylbutanoate + NADP+ <=> (S)-2-Acetolactate + NADPH + H+ (R04439, EC 1.1.1.86). Catalysed by ketol-acid reductoisomerase: PGTG_04900.
4) (R)-2,3-Dihydroxy-3-methylbutanoate <=> 3-Methyl-2-oxobutanoic acid. (R)-2,3-Dihydroxy-3-methylbutanoate <=> 3-Methyl-2-oxobutanoic acid + H2O (R04441, EC 4.2.1.9). Catalysed by dihydroxy-acid dehydratase: PGTG_09284.
5) 3-Methyl-2-oxobutanoic acid <=> L-Valine. L-Valine + 2-Oxoglutarate <=> 3-Methyl-2-oxobutanoic acid + L-Glutamate (R01214, EC 2.6.1.42). Catalysed by branched-chain amino acid aminotransferase: PGTG_12292.
6) New starting compound: 2-Oxobutanoate <=> (S)-2-Aceto-2-hydroxybutanoate. Pyruvate + 2-Oxobutanoate <=> (S)-2-Aceto-2-hydroxybutanoate + CO2 (R08648, EC 2.2.1.6). Catalysed by acetolactate synthase I/II/III large subunit: PGTG_04994.
7) (S)-2-Aceto-2-hydroxybutanoate <=> (R)-3-Hydroxy-3-methyl-2-oxopentanoate (R05069, EC 1.1.1.86). Catalysed by ketol-acid reductoisomerase: PGTG_04900.
8) (R)-3-Hydroxy-3-methyl-2-oxopentanoate <=> (R)-2,3-Dihydroxy-3-methylpentanoate. (R)-2,3-Dihydroxy-3-methylpentanoate + NADP+ <=> (R)-3-Hydroxy-3-methyl-2-oxopentanoate + NADPH + H+ (R05068, EC 1.1.1.86). Catalysed by ketol-acid reductoisomerase: PGTG_04900.
9) (R)-2,3-Dihydroxy-3-methylpentanoate <=> (S)-3-Methyl-2-oxopentanoic acid. (R)-2,3-Dihydroxy-3-methylpentanoate <=> (S)-3-Methyl-2-oxopentanoic acid + H2O (R05070, EC 4.2.1.9). Catalysed by dihydroxy-acid dehydratase: PGTG_09284.
10) (S)-3-Methyl-2-oxopentanoic acid <=> L-Isoleucine. L-Isoleucine + 2-Oxoglutarate <=> (S)-3-Methyl-2-oxopentanoic acid + L-Glutamate (R02199, EC 2.6.1.42). Catalysed by branched-chain amino acid aminotransferase: PGTG_12292.

[Heme biosynthesis, plants and bacteria, glutamate => heme (module M00121, partly present)]
1) L-Glutamate <=> L-Glutamyl-tRNA(Glu). tRNA(Glu) + L-Glutamate + ATP <=> L-Glutamyl-tRNA(Glu) + Diphosphate + AMP (R05578, EC 6.1.1.17). Catalysed by glutamyl-tRNA synthetase: PGTG_11523, PGTG_17719.
2) L-Glutamyl-tRNA(Glu) <=> (S)-4-Amino-5-oxopentanoate. Reaction R04109. No gene is listed for this step.
3) (S)-4-Amino-5-oxopentanoate <=> 5-Aminolevulinate. Reaction R02272. No gene is listed for this step.
4) 5-Aminolevulinate <=> Porphobilinogen. 2 5-Aminolevulinate <=> Porphobilinogen + 2 H2O (R00036, EC 4.2.1.24). Catalysed by porphobilinogen synthase: PGTG_01719.
5) Porphobilinogen <=> Hydroxymethylbilane. 4 Porphobilinogen + H2O <=> Hydroxymethylbilane + 4 Ammonia (R00084, EC 2.5.1.61). Catalysed by hydroxymethylbilane synthase: PGTG_08571.
6) Hydroxymethylbilane <=> Uroporphyrinogen III. Reaction R03165. No gene is listed for this step.
7) Uroporphyrinogen III <=> Coproporphyrinogen III. Uroporphyrinogen III <=> Coproporphyrinogen III + 4 CO2 (R03197, EC 4.1.1.37). Catalysed by uroporphyrinogen decarboxylase: PGTG_08867.
8) Coproporphyrinogen III <=> Protoporphyrinogen IX. Coproporphyrinogen III + Oxygen <=> Protoporphyrinogen IX + 2 CO2 + 2 H2O (R03220, EC 1.3.3.3). Catalysed by coproporphyrinogen III oxidase: PGTG_19445.
9) Protoporphyrinogen IX <=> Protoporphyrin. Protoporphyrinogen IX + 3 Oxygen <=> Protoporphyrin + 3 Hydrogen peroxide (R03222, EC 1.3.3.4). Catalysed by protoporphyrinogen/coproporphyrinogen III oxidase: PGTG_06631.
10) Protoporphyrin <=> Heme. Protoporphyrin + Fe2+ <=> Heme + 2 H+ (R00310, EC 4.98.1.1). Catalysed by protoporphyrin/coproporphyrin ferrochelatase: PGTG_08955.

[Riboflavin biosynthesis, plants and bacteria, GTP => riboflavin/FMN/FAD (module M00125, partly present)]
1) GTP <=> 2,5-Diamino-6-(5-phospho-D-ribosylamino)pyrimidin-4(3H)-one. GTP + 4 H2O <=> Formate + 2,5-Diamino-6-(5-phospho-D-ribosylamino)pyrimidin-4(3H)-one + 2 Orthophosphate (R00425, EC 3.5.4.25). Catalysed by GTP cyclohydrolase II: PGTG_17488, PGTG_18546.
2) 2,5-Diamino-6-(5-phospho-D-ribosylamino)pyrimidin-4(3H)-one <=> 5-Amino-6-(5'-phosphoribosylamino)uracil. Reaction R03459. No gene is listed for this step.
3) 5-Amino-6-(5'-phosphoribosylamino)uracil <=> 5-Amino-6-(5'-phospho-D-ribitylamino)uracil. Reaction R03458. No gene is listed for this step.
4) 5-Amino-6-(5'-phospho-D-ribitylamino)uracil <=> 5-Amino-6-(1-D-ribitylamino)uracil. Reaction R07280. No gene is listed for this step.
5) New starting compound: D-Ribulose 5-phosphate <=> L-3,4-Dihydroxybutan-2-one 4-phosphate. D-Ribulose 5-phosphate <=> L-3,4-Dihydroxybutan-2-one 4-phosphate + Formate (R07281, EC 4.1.99.12). Catalysed by 3,4-dihydroxy 2-butanone 4-phosphate synthase: PGTG_07860, PGTG_20167.
6) 5-Amino-6-(1-D-ribitylamino)uracil + L-3,4-Dihydroxybutan-2-one 4-phosphate <=> 6,7-Dimethyl-8-(D-ribityl)lumazine. 5-Amino-6-(1-D-ribitylamino)uracil + L-3,4-Dihydroxybutan-2-one 4-phosphate <=> 6,7-Dimethyl-8-(D-ribityl)lumazine + 2 H2O + Orthophosphate (R04457, EC 2.5.1.78). Catalysed by 6,7-dimethyl-8-ribityllumazine synthase: PGTG_11241.
7) 6,7-Dimethyl-8-(D-ribityl)lumazine <=> Riboflavin. 2 6,7-Dimethyl-8-(D-ribityl)lumazine <=> Riboflavin + 5-Amino-6-(1-D-ribitylamino)uracil (R00066, EC 2.5.1.9). Catalysed by riboflavin synthase: PGTG_12133.
8) Riboflavin <=> FMN. ATP + Riboflavin <=> ADP + FMN (R00549, EC 2.7.1.26). Catalysed by riboflavin kinase: PGTG_11295.
9) FMN <=> FAD. ATP + FMN <=> Diphosphate + FAD (R00161, EC 2.7.7.2). Catalysed by FAD synthetase: PGTG_08982, PGTG_13875.

[C5 isoprenoid biosynthesis, mevalonate pathway (module M00095, partly present)]
1) Acetyl-CoA <=> Acetoacetyl-CoA. 2 Acetyl-CoA <=> CoA + Acetoacetyl-CoA (R00238, EC 2.3.1.16, 2.3.1.9). Catalysed by acetyl-CoA C-acetyltransferase: PGTG_16894; acetyl-CoA acyltransferase 2: PGTG_00588; acetyl-CoA acyltransferase 1: PGTG_09502, PGTG_11395.
2) Acetoacetyl-CoA + Acetyl-CoA <=> (S)-3-Hydroxy-3-methylglutaryl-CoA. (S)-3-Hydroxy-3-methylglutaryl-CoA + CoA <=> Acetyl-CoA + H2O + Acetoacetyl-CoA (R01978, EC 2.3.3.10). Catalysed by hydroxymethylglutaryl-CoA synthase: PGTG_02068.
3) (S)-3-Hydroxy-3-methylglutaryl-CoA <=> (R)-Mevalonate. (R)-Mevalonate + CoA + 2 NADP+ <=> (S)-3-Hydroxy-3-methylglutaryl-CoA + 2 NADPH + 2 H+ (R02082, EC 1.1.1.34). Catalysed by hydroxymethylglutaryl-CoA reductase (NADPH): PGTG_07649.
4) (R)-Mevalonate <=> (R)-5-Phosphomevalonate. Reaction R02245. No gene is listed for this step.
5) (R)-5-Phosphomevalonate <=> (R)-5-Diphosphomevalonate. ATP + (R)-5-Phosphomevalonate <=> ADP + (R)-5-Diphosphomevalonate (R03245, EC 2.7.4.2). Catalysed by phosphomevalonate kinase: PGTG_15329, PGTG_22505.
6) (R)-5-Diphosphomevalonate <=> Isopentenyl diphosphate. ATP + (R)-5-Diphosphomevalonate <=> ADP + Orthophosphate + Isopentenyl diphosphate + CO2 (R01121, EC 4.1.1.33). Catalysed by diphosphomevalonate decarboxylase: PGTG_06637.
7) Isopentenyl diphosphate <=> Dimethylallyl diphosphate (R01123, EC 5.3.3.2). Catalysed by isopentenyl-diphosphate Delta-isomerase: PGTG_16470.

[Photorespiration (module M00532, partly present)]
1) D-Ribulose 1,5-bisphosphate <=> 2-Phosphoglycolate + 3-Phospho-D-glycerate. Reaction R03140. No gene is listed for this step.
2) 2-Phosphoglycolate <=> Glycolate. Reaction R01334. No gene is listed for this step.
3) Glycolate + Oxygen <=> Glyoxylate + Hydrogen peroxide. Reaction R00475. No gene is listed for this step.
4) Hydrogen peroxide <=> Oxygen. 2 Hydrogen peroxide <=> Oxygen + 2 H2O (R00009, EC 1.11.1.6). Catalysed by catalase: PGTG_01221, PGTG_10338, PGTG_14885, PGTG_21662.
5) From the product of step 3: Glyoxylate + L-Glutamate <=> 2-Oxoglutarate + Glycine. Glycine + 2-Oxoglutarate <=> Glyoxylate + L-Glutamate (R00372, EC 2.6.1.44). Catalysed by alanine-glyoxylate transaminase / serine-glyoxylate transaminase / serine-pyruvate transaminase: PGTG_08279.
* Alternative to step 5: Glyoxylate => Glycine. L-Alanine + Glyoxylate <=> Pyruvate + Glycine (R00369, EC 2.6.1.44). Catalysed by alanine-glyoxylate transaminase / serine-glyoxylate transaminase / serine-pyruvate transaminase: PGTG_08279.
6) Glycine <=> L-Serine. 5,10-Methylenetetrahydrofolate + Glycine + H2O <=> Tetrahydrofolate + L-Serine (R00945, EC 2.1.2.1). Catalysed by glycine hydroxymethyltransferase: PGTG_05338, PGTG_09674.
